# Biosynthesis of cofactors - Vibrio furnissii (part 2 of 2)
KEGG pathway vfu01240
Organism: Vibrio furnissii (Prokaryotes > Bacteria > other Gammaproteobacteria > Vibrio)
Derived from the reference map by orthology, which does not show that the pathway is active here.

[Coenzyme A biosynthesis, pantothenate => CoA (module M00120, complete in this genome)]
1) Pantothenate => D-4'-Phosphopantothenate. ATP + Pantothenate <=> ADP + D-4'-Phosphopantothenate (R03018, EC 2.7.1.33). Catalysed by type I pantothenate kinase: vfu_A00046.
2) D-4'-Phosphopantothenate => (R)-4'-Phosphopantothenoyl-L-cysteine. CTP + D-4'-Phosphopantothenate + L-Cysteine <=> CMP + Diphosphate + (R)-4'-Phosphopantothenoyl-L-cysteine (R04231, EC 6.3.2.5). Catalysed by phosphopantothenoylcysteine decarboxylase / phosphopantothenate---cysteine ligase: vfu_A00158.
3) (R)-4'-Phosphopantothenoyl-L-cysteine => Pantetheine 4'-phosphate. (R)-4'-Phosphopantothenoyl-L-cysteine <=> Pantetheine 4'-phosphate + CO2 (R03269, EC 4.1.1.36). Catalysed by phosphopantothenoylcysteine decarboxylase / phosphopantothenate---cysteine ligase: vfu_A00158.
4) Pantetheine 4'-phosphate => Dephospho-CoA. ATP + Pantetheine 4'-phosphate <=> Diphosphate + Dephospho-CoA (R03035, EC 2.7.7.3). Catalysed by pantetheine-phosphate adenylyltransferase: vfu_A00149.
5) Dephospho-CoA => CoA. ATP + Dephospho-CoA <=> ADP + CoA (R00130, EC 2.7.1.24). Catalysed by dephospho-CoA kinase: vfu_A00868.

[Biotin biosynthesis, pimeloyl-ACP/CoA => biotin (module M00123, complete in this genome)]
1) Pimeloyl-[acyl-carrier protein] => 8-Amino-7-oxononanoate. Pimeloyl-[acyl-carrier protein] + L-Alanine <=> 8-Amino-7-oxononanoate + Acyl-carrier protein + CO2 (R10124, EC 2.3.1.47). Catalysed by 8-amino-7-oxononanoate synthase: vfu_A01569.
2) New starting compound: Pimeloyl-CoA => 8-Amino-7-oxononanoate. Pimeloyl-CoA + L-Alanine <=> 8-Amino-7-oxononanoate + CoA + CO2 (R03210, EC 2.3.1.47). Catalysed by 8-amino-7-oxononanoate synthase: vfu_A01569.
3) 8-Amino-7-oxononanoate => 7,8-Diaminononanoate. S-Adenosyl-L-methionine + 8-Amino-7-oxononanoate <=> S-Adenosyl-4-methylthio-2-oxobutanoate + 7,8-Diaminononanoate (R03231, EC 2.6.1.62). Catalysed by adenosylmethionine---8-amino-7-oxononanoate aminotransferase: vfu_A01566.
4) 7,8-Diaminononanoate => Dethiobiotin. ATP + 7,8-Diaminononanoate + CO2 <=> ADP + Orthophosphate + Dethiobiotin (R03182, EC 6.3.3.3). Catalysed by dethiobiotin synthetase: vfu_A01571.
5) Dethiobiotin => Biotin. Dethiobiotin + Sulfur donor + 2 S-Adenosyl-L-methionine + 2 e- + 2 H+ <=> Biotin + 2 L-Methionine + 2 5'-Deoxyadenosine (R01078, EC 2.8.1.6). Catalysed by biotin synthase: vfu_A01567.

[Molybdenum cofactor biosynthesis, GTP => molybdenum cofactor (module M00880, complete in this genome)]
1) GTP => (8S)-3',8-Cyclo-7,8-dihydroguanosine 5'-triphosphate. GTP + S-Adenosyl-L-methionine + Reduced acceptor <=> (8S)-3',8-Cyclo-7,8-dihydroguanosine 5'-triphosphate + 5'-Deoxyadenosine + L-Methionine + Acceptor (R09394, EC 4.1.99.22). Catalysed by GTP 3',8-cyclase: vfu_A02578.
2) (8S)-3',8-Cyclo-7,8-dihydroguanosine 5'-triphosphate => Precursor Z. (8S)-3',8-Cyclo-7,8-dihydroguanosine 5'-triphosphate + H2O <=> Precursor Z + Diphosphate (R11372, EC 4.6.1.17). Catalysed by cyclic pyranopterin monophosphate synthase: vfu_A02576.
3) Precursor Z => Molybdopterin. Precursor Z + 2 Thiocarboxy-[sulfur-carrier protein] <=> Molybdopterin + 2 Sulfur-carrier protein (R09395, EC 2.8.1.12). Catalysed by molybdopterin synthase catalytic subunit: vfu_A02574.
4) Molybdopterin => Adenylated molybdopterin. ATP + Molybdopterin <=> Diphosphate + Adenylated molybdopterin (R09726, EC 2.7.7.75). Catalysed by molybdopterin adenylyltransferase: vfu_A02577.
5) Adenylated molybdopterin => Molybdoenzyme molybdenum cofactor. Adenylated molybdopterin + Molybdate <=> Molybdoenzyme molybdenum cofactor + AMP + H2O (R09735, EC 2.10.1.1). Catalysed by molybdopterin molybdotransferase: vfu_A01868, vfu_B00100.

[Adenine ribonucleotide biosynthesis, IMP => ADP,ATP (module M00049, complete in this genome)]
1) IMP => N6-(1,2-Dicarboxyethyl)-AMP. GTP + IMP + L-Aspartate <=> GDP + Orthophosphate + N6-(1,2-Dicarboxyethyl)-AMP (R01135, EC 6.3.4.4). Catalysed by adenylosuccinate synthase: vfu_A00660, vfu_B00034.
2) N6-(1,2-Dicarboxyethyl)-AMP => AMP. N6-(1,2-Dicarboxyethyl)-AMP <=> Fumarate + AMP (R01083, EC 4.3.2.2). Catalysed by adenylosuccinate lyase: vfu_A01583.
3) AMP => ADP. ATP + AMP <=> 2 ADP (R00127, EC 2.7.4.3). Catalysed by adenylate kinase: vfu_A02614.
4) ADP => ATP. ATP + NDP <=> ADP + Nucleoside triphosphate (R00331, EC 2.7.4.6). Catalysed by nucleoside-diphosphate kinase: vfu_A02779.

[C1-unit interconversion, prokaryotes (module M00140, complete in this genome)]
1) Tetrahydrofolate => 5,10-Methylenetetrahydrofolate. 5,10-Methylenetetrahydrofolate + Glycine + H2O <=> Tetrahydrofolate + L-Serine (R00945, EC 2.1.2.1). Catalysed by glycine hydroxymethyltransferase: vfu_A02660, vfu_B01364.
2) 5,10-Methylenetetrahydrofolate <=> 5,10-Methenyltetrahydrofolate. 5,10-Methylenetetrahydrofolate + NADP+ <=> 5,10-Methenyltetrahydrofolate + NADPH (R01220, EC 1.5.1.5). Catalysed by methylenetetrahydrofolate dehydrogenase (NADP+) / methenyltetrahydrofolate cyclohydrolase: vfu_A02462.
3) 5,10-Methenyltetrahydrofolate <=> 10-Formyltetrahydrofolate. 5,10-Methenyltetrahydrofolate + H2O <=> 10-Formyltetrahydrofolate + H+ (R01655, EC 3.5.4.9). Catalysed by methylenetetrahydrofolate dehydrogenase (NADP+) / methenyltetrahydrofolate cyclohydrolase: vfu_A02462.
4) 10-Formyltetrahydrofolate => Tetrahydrofolate. Tetrahydrofolate + Formate + ATP <=> ADP + Orthophosphate + 10-Formyltetrahydrofolate (R00943, EC 6.3.4.3). Catalysed by formate--tetrahydrofolate ligase: vfu_B00107.

[Lipoic acid biosynthesis, plants and bacteria, octanoyl-ACP => dihydrolipoyl-E2/H (module M00881, complete in this genome)]
1) Octanoyl-[acp] => [Lipoyl-carrier protein E2]-N6-octanoyl-L-lysine. Octanoyl-[acp] + Lipoyl-carrier protein E2 <=> [Lipoyl-carrier protein E2]-N6-octanoyl-L-lysine + Acyl-carrier protein (R12427, EC 2.3.1.181). Catalysed by lipoyl(octanoyl) transferase: vfu_A02657.
2) [Lipoyl-carrier protein E2]-N6-octanoyl-L-lysine => Enzyme N6-(dihydrolipoyl)lysine. [Lipoyl-carrier protein E2]-N6-octanoyl-L-lysine + [Fe-S] cluster scaffold protein carrying a [4Fe-4S]2+ cluster + 2 S-Adenosyl-L-methionine + 2 Reduced [2Fe-2S] ferredoxin + 8 H+ <=> Enzyme N6-(dihydrolipoyl)lysine + [Fe-S] cluster scaffold protein + 2 Hydrogen sulfide + 4 Fe2+ + 2 L-Methionine + 2 5'-Deoxyadenosine + 2 Oxidized [2Fe-2S] ferredoxin (R12423, EC 2.8.1.8). Catalysed by lipoyl synthase: vfu_A02658.
3) From the substrate of step 1: Octanoyl-[acp] => [Glycine cleavage system H]-N6-octanoyl-L-lysine. Octanoyl-[acp] + Glycine cleavage system H <=> [Glycine cleavage system H]-N6-octanoyl-L-lysine + Acyl-carrier protein (R12428, EC 2.3.1.181). Catalysed by lipoyl(octanoyl) transferase: vfu_A02657.
4) [Glycine cleavage system H]-N6-octanoyl-L-lysine => Dihydrolipoylprotein. [Glycine cleavage system H]-N6-octanoyl-L-lysine + [Fe-S] cluster scaffold protein carrying a [4Fe-4S]2+ cluster + 2 S-Adenosyl-L-methionine + 2 Reduced [2Fe-2S] ferredoxin + 8 H+ <=> Dihydrolipoylprotein + [Fe-S] cluster scaffold protein + 2 Hydrogen sulfide + 4 Fe2+ + 2 L-Methionine + 2 5'-Deoxyadenosine + 2 Oxidized [2Fe-2S] ferredoxin (R12424, EC 2.8.1.8). Catalysed by lipoyl synthase: vfu_A02658.

[Glutathione biosynthesis, glutamate => glutathione (module M00118, complete in this genome)]
1) L-Glutamate => gamma-L-Glutamyl-L-cysteine. ATP + L-Glutamate + L-Cysteine <=> ADP + Orthophosphate + gamma-L-Glutamyl-L-cysteine (R00894, EC 6.3.2.2). Catalysed by glutamate---cysteine ligase: vfu_A02967.
2) gamma-L-Glutamyl-L-cysteine => Glutathione. ATP + gamma-L-Glutamyl-L-cysteine + Glycine <=> ADP + Orthophosphate + Glutathione (R00497, EC 6.3.2.3). Catalysed by glutathione synthase: vfu_A03046.

[Pimeloyl-ACP biosynthesis, BioC-BioH pathway, malonyl-ACP => pimeloyl-ACP (module M00572, partly present)]
1) Malonyl-[acyl-carrier protein] => Malonyl-[acp] methyl ester. S-Adenosyl-L-methionine + Malonyl-[acyl-carrier protein] <=> S-Adenosyl-L-homocysteine + Malonyl-[acp] methyl ester (R09543, EC 2.1.1.197). Catalysed by malonyl-CoA O-methyltransferase: vfu_A01570.
2) Malonyl-[acp] methyl ester => 3-Ketoglutaryl-[acp] methyl ester. Malonyl-[acp] methyl ester + Malonyl-[acyl-carrier protein] <=> 3-Ketoglutaryl-[acp] methyl ester + CO2 + Acyl-carrier protein (R10115, EC 2.3.1.179, 2.3.1.41). Catalysed by 3-oxoacyl-[acyl-carrier-protein] synthase I: vfu_A01213, vfu_A01515; 3-oxoacyl-[acyl-carrier-protein] synthase II: vfu_A01310, vfu_A01512.
3) 3-Ketoglutaryl-[acp] methyl ester => 3-Hydroxyglutaryl-[acp] methyl ester. 3-Ketoglutaryl-[acp] methyl ester + NADPH + H+ <=> 3-Hydroxyglutaryl-[acp] methyl ester + NADP+ (R10116, EC 1.1.1.100). Catalysed by 3-oxoacyl-[acyl-carrier protein] reductase: vfu_A00106, vfu_A00108, vfu_A01308, vfu_A01513, vfu_B00263, vfu_B01434, vfu_B01436.
4) 3-Hydroxyglutaryl-[acp] methyl ester => Enoylglutaryl-[acp] methyl ester. 3-Hydroxyglutaryl-[acp] methyl ester <=> Enoylglutaryl-[acp] methyl ester + H2O (R10117, EC 4.2.1.59). Catalysed by 3-hydroxyacyl-[acyl-carrier-protein] dehydratase: vfu_A01080.
5) Enoylglutaryl-[acp] methyl ester => Glutaryl-[acp] methyl ester. Reaction R10118. No gene is listed for this step.
6) Glutaryl-[acp] methyl ester => 3-Ketopimeloyl-[acp] methyl ester. Glutaryl-[acp] methyl ester + Malonyl-[acyl-carrier protein] <=> 3-Ketopimeloyl-[acp] methyl ester + CO2 + Acyl-carrier protein (R10119, EC 2.3.1.179, 2.3.1.41). Catalysed by 3-oxoacyl-[acyl-carrier-protein] synthase I: vfu_A01213, vfu_A01515; 3-oxoacyl-[acyl-carrier-protein] synthase II: vfu_A01310, vfu_A01512.
7) 3-Ketopimeloyl-[acp] methyl ester => 3-Hydroxypimeloyl-[acp] methyl ester. 3-Ketopimeloyl-[acp] methyl ester + NADPH + H+ <=> 3-Hydroxypimeloyl-[acp] methyl ester + NADP+ (R10120, EC 1.1.1.100). Catalysed by 3-oxoacyl-[acyl-carrier protein] reductase: vfu_A00106, vfu_A00108, vfu_A01308, vfu_A01513, vfu_B00263, vfu_B01434, vfu_B01436.
8) 3-Hydroxypimeloyl-[acp] methyl ester => Enoylpimeloyl-[acp] methyl ester. 3-Hydroxypimeloyl-[acp] methyl ester <=> Enoylpimeloyl-[acp] methyl ester + H2O (R10121, EC 4.2.1.59). Catalysed by 3-hydroxyacyl-[acyl-carrier-protein] dehydratase: vfu_A01080.
9) Enoylpimeloyl-[acp] methyl ester => Pimeloyl-[acyl-carrier protein] methyl ester. Reaction R10122. No gene is listed for this step.
10) Pimeloyl-[acyl-carrier protein] methyl ester => Pimeloyl-[acyl-carrier protein]. Pimeloyl-[acyl-carrier protein] methyl ester + H2O <=> Pimeloyl-[acyl-carrier protein] + Methanol (R09725, EC 3.1.1.85). Catalysed by pimeloyl-[acyl-carrier protein] methyl ester esterase: vfu_A00526.

[Siroheme biosynthesis, glutamyl-tRNA => siroheme (module M00846, partly present)]
1) L-Glutamyl-tRNA(Glu) => (S)-4-Amino-5-oxopentanoate. Reaction R04109 (vfu_A01141), as in step 2 of module M00121.
2) (S)-4-Amino-5-oxopentanoate => 5-Aminolevulinate. Reaction R02272 (vfu_A00920), as in step 3 of module M00121.
3) 5-Aminolevulinate => Porphobilinogen. Reaction R00036 (vfu_A00421, vfu_B00633), as in step 4 of module M00121.
4) Porphobilinogen => Hydroxymethylbilane. Reaction R00084 (vfu_A00433), as in step 5 of module M00121.
5) Hydroxymethylbilane => Uroporphyrinogen III. Reaction R03165 (vfu_A00432), as in step 6 of module M00121.
6) Uroporphyrinogen III => Precorrin 2. 2 S-Adenosyl-L-methionine + Uroporphyrinogen III <=> 2 S-Adenosyl-L-homocysteine + Precorrin 2 (R03194, EC 2.1.1.107). Catalysed by uroporphyrin-III C-methyltransferase: vfu_A00700, vfu_A01557, vfu_B00440; uroporphyrin-III C-methyltransferase: vfu_A00431.
7) Precorrin 2 => Sirohydrochlorin. Precorrin 2 + NAD+ <=> Sirohydrochlorin + NADH + H+ (R03947, EC 1.3.1.76). Catalysed by precorrin-2 dehydrogenase: vfu_A02005.
8) Sirohydrochlorin => Siroheme. Reaction R02864. No gene is listed for this step.

[Tetrahydrofolate biosynthesis, mediated by ribA and trpF, GTP => THF (module M00840, partly present)]
1) GTP => 2,5-Diamino-6-(5-phospho-D-ribosylamino)pyrimidin-4(3H)-one. Reaction R00425 (vfu_A01744, vfu_A01061), as in step 1 of module M00125.
2) 2,5-Diamino-6-(5-phospho-D-ribosylamino)pyrimidin-4(3H)-one => Dihydroneopterin phosphate. Reaction R11072. No gene is listed for this step.
3) Dihydroneopterin phosphate => 7,8-Dihydroneopterin. Reaction R04621. No gene is listed for this step.
4) 7,8-Dihydroneopterin => 6-(Hydroxymethyl)-7,8-dihydropterin. 7,8-Dihydroneopterin <=> Glycolaldehyde + 6-(Hydroxymethyl)-7,8-dihydropterin (R03504, EC 4.1.2.25). Catalysed by 7,8-dihydroneopterin aldolase/epimerase/oxygenase: vfu_A02992.
5) 6-(Hydroxymethyl)-7,8-dihydropterin => 6-Hydroxymethyl-7,8-dihydropterin diphosphate. ATP + 6-(Hydroxymethyl)-7,8-dihydropterin <=> AMP + 6-Hydroxymethyl-7,8-dihydropterin diphosphate (R03503, EC 2.7.6.3). Catalysed by 2-amino-4-hydroxy-6-hydroxymethyldihydropteridine diphosphokinase: vfu_A00891, vfu_A02991.
6) From the product of step 4: 6-(Hydroxymethyl)-7,8-dihydropterin => Dihydropteroate. 6-(Hydroxymethyl)-7,8-dihydropterin + 4-Aminobenzoate <=> Dihydropteroate + H2O (R03066, EC 2.5.1.15). Catalysed by dihydropteroate synthase: vfu_A00935.
7) From the product of step 5: 6-Hydroxymethyl-7,8-dihydropterin diphosphate => Dihydropteroate. 6-Hydroxymethyl-7,8-dihydropterin diphosphate + 4-Aminobenzoate <=> Diphosphate + Dihydropteroate (R03067, EC 2.5.1.15). Catalysed by dihydropteroate synthase: vfu_A00935.
8) Dihydropteroate => Dihydrofolate. ATP + Dihydropteroate + L-Glutamate <=> ADP + Orthophosphate + Dihydrofolate (R02237, EC 6.3.2.12, 6.3.2.17). Catalysed by dihydrofolate synthase / folylpolyglutamate synthase: vfu_A02600.
9) Dihydrofolate <=> Tetrahydrofolate. Tetrahydrofolate + NAD+ <=> Dihydrofolate + NADH + H+ (R00936, EC 1.5.1.3). Catalysed by dihydrofolate reductase: vfu_A03075. Alternatively: Tetrahydrofolate + NADP+ <=> Dihydrofolate + NADPH + H+ (R00939, EC 1.5.1.3). Catalysed by dihydrofolate reductase: vfu_A03075.

[Pantothenate biosynthesis, valine/L-aspartate => pantothenate (module M00119, partly present)]
1) L-Valine <=> 3-Methyl-2-oxobutanoic acid. L-Valine + 2-Oxoglutarate <=> 3-Methyl-2-oxobutanoic acid + L-Glutamate (R01214, EC 2.6.1.42). Catalysed by branched-chain amino acid aminotransferase: vfu_A00290.
2) 3-Methyl-2-oxobutanoic acid => 2-Dehydropantoate. 5,10-Methylenetetrahydrofolate + 3-Methyl-2-oxobutanoic acid + H2O <=> Tetrahydrofolate + 2-Dehydropantoate (R01226, EC 2.1.2.11). Catalysed by 3-methyl-2-oxobutanoate hydroxymethyltransferase: vfu_A00890.
3) 2-Dehydropantoate => (R)-Pantoate. (R)-Pantoate + NADP+ <=> 2-Dehydropantoate + NADPH + H+ (R02472, EC 1.1.1.169). Catalysed by 2-dehydropantoate 2-reductase: vfu_A02823, vfu_B01348.
4) New starting compound: L-Aspartate => beta-Alanine. Reaction R00489. No gene is listed for this step.
5) (R)-Pantoate + beta-Alanine => Pantothenate. ATP + (R)-Pantoate + beta-Alanine <=> AMP + Diphosphate + Pantothenate (R02473, EC 6.3.2.1). Catalysed by pantoate--beta-alanine ligase: vfu_A00889.

[Further reactions]
Coproporphyrin III => Fe-coproporphyrin III. Fe-coproporphyrin III + 2 H+ <=> Coproporphyrin III + Fe2+ (R11329, EC 4.99.1.9). Catalysed by protoporphyrin/coproporphyrin ferrochelatase: vfu_A02613.
D-Fructose 6-phosphate => D-Mannose 6-phosphate. D-Mannose 6-phosphate <=> D-Fructose 6-phosphate (R00772, EC 5.3.1.8). Catalysed by mannose-6-phosphate isomerase: vfu_A00078, vfu_B00529, vfu_B01215.
D-Glucose 1-phosphate => UDP-glucose. UTP + D-Glucose 1-phosphate <=> Diphosphate + UDP-glucose (R00289, EC 2.7.7.9). Catalysed by UTP--glucose-1-phosphate uridylyltransferase: vfu_A03122.
UDP-glucose => UDP-glucuronate. UDP-glucose + H2O + 2 NAD+ <=> UDP-glucuronate + 2 NADH + 2 H+ (R00286, EC 1.1.1.22). Catalysed by UDPglucose 6-dehydrogenase: vfu_A00116, vfu_A00134.
8-Amino-7-(carboxyamino)nonanoate => Dethiobiotin. 8-Amino-7-(carboxyamino)nonanoate + ATP <=> Dethiobiotin + ADP + Orthophosphate (R12934, EC 6.3.3.3). Catalysed by dethiobiotin synthetase: vfu_A01571.
Chorismate => 4-Amino-4-deoxychorismate. Chorismate + L-Glutamine <=> 4-Amino-4-deoxychorismate + L-Glutamate (R01716, EC 2.6.1.85). Catalysed by para-aminobenzoate synthetase component II: vfu_A00643; para-aminobenzoate synthetase component I: vfu_A01782.
4-Amino-4-deoxychorismate => 4-Aminobenzoate. 4-Amino-4-deoxychorismate <=> 4-Aminobenzoate + Pyruvate (R05553, EC 4.1.3.38). Catalysed by 4-amino-4-deoxychorismate lyase: vfu_A01311.
Phylloquinone => Phylloquinol. Phylloquinone + NADH + H+ <=> Phylloquinol + NAD+ (R03816, EC 1.6.5.2). Catalysed by NAD(P)H dehydrogenase (quinone): vfu_A01153, vfu_A02916; NAD(P)H dehydrogenase (quinone): vfu_B00463, vfu_B00748.
Heme => Heme O. Heme + H2O + trans,trans-Farnesyl diphosphate <=> Heme O + Diphosphate (R07411, EC 2.5.1.141). Catalysed by heme o synthase: vfu_B01004, vfu_B01108.
Heme O => Heme A. Heme O + H2O + 2 Acceptor <=> Heme A + 2 Reduced acceptor (R07412, EC 1.17.99.9). Catalysed by heme a synthase: vfu_B01107.
GTP => 7,8-Dihydroneopterin 3'-triphosphate. GTP + H2O <=> 7,8-Dihydroneopterin 3'-triphosphate + Formate (R00424, EC 3.5.4.16). Catalysed by GTP cyclohydrolase IA: vfu_B00101.
7,8-Dihydroneopterin 3'-triphosphate => 6-Pyruvoyltetrahydropterin. 7,8-Dihydroneopterin 3'-triphosphate <=> 6-Pyruvoyltetrahydropterin + Triphosphate (R04286, EC 4.2.3.12). Catalysed by 6-pyruvoyltetrahydropterin/6-carboxytetrahydropterin synthase: vfu_A01771.
4-Methyl-5-(2-phosphooxyethyl)thiazole + 4-Amino-5-hydroxymethyl-2-methylpyrimidine diphosphate => Thiamin monophosphate. 4-Amino-5-hydroxymethyl-2-methylpyrimidine diphosphate + 4-Methyl-5-(2-phosphooxyethyl)thiazole <=> Diphosphate + Thiamin monophosphate (R03223, EC 2.5.1.3). Catalysed by thiamine-phosphate pyrophosphorylase: vfu_A00369, vfu_A01489.
Menaquinone => Menaquinol. Menaquinone + H+ + NADH <=> Menaquinol + NAD+ (R02964, EC 1.6.5.2). Catalysed by NAD(P)H dehydrogenase (quinone): vfu_A01153, vfu_A02916; NAD(P)H dehydrogenase (quinone): vfu_B00463, vfu_B00748.
NAD+ => NADP+. ATP + NAD+ <=> ADP + NADP+ (R00104, EC 2.7.1.23). Catalysed by NAD+ kinase: vfu_A02731.
Dihydrofolate <=> Folate. Dihydrofolate + NAD+ <=> Folate + NADH + H+ (R02235, EC 1.5.1.3). Catalysed by dihydrofolate reductase: vfu_A03075.
Folate => Tetrahydrofolate. Tetrahydrofolate + 2 NAD+ <=> Folate + 2 NADH + 2 H+ (R00937, EC 1.5.1.3). Catalysed by dihydrofolate reductase: vfu_A03075.
Tetrahydrofolate <=> THF-L-glutamate. ATP + Tetrahydrofolate + L-Glutamate <=> ADP + Orthophosphate + THF-L-glutamate (R00942, EC 6.3.2.17). Catalysed by dihydrofolate synthase / folylpolyglutamate synthase: vfu_A02600.
Folate => Tetrahydrofolate. Tetrahydrofolate + 2 NADP+ <=> Folate + 2 NADPH + 2 H+ (R00940, EC 1.5.1.3). Catalysed by dihydrofolate reductase: vfu_A03075.
Dihydrofolate <=> Folate. Dihydrofolate + NADP+ <=> Folate + NADPH + H+ (R02236, EC 1.5.1.3). Catalysed by dihydrofolate reductase: vfu_A03075.
UDP-glucuronate <=> UDP-D-galacturonate (R01385, EC 5.1.3.6). Catalysed by UDP-glucuronate 4-epimerase: vfu_A00124, vfu_A00151.
Thiamine => 5-(2-Hydroxyethyl)-4-methylthiazole + 4-Amino-5-hydroxymethyl-2-methylpyrimidine. Thiamine + H2O <=> 4-Amino-5-hydroxymethyl-2-methylpyrimidine + 5-(2-Hydroxyethyl)-4-methylthiazole + H+ (R02133, EC 3.5.99.2). Catalysed by thiaminase (transcriptional activator TenA): vfu_B00548.
4-Amino-5-hydroxymethyl-2-methylpyrimidine => 4-Amino-2-methyl-5-(phosphooxymethyl)pyrimidine. ATP + 4-Amino-5-hydroxymethyl-2-methylpyrimidine <=> ADP + 4-Amino-2-methyl-5-(phosphooxymethyl)pyrimidine (R03471, EC 2.7.1.49). Catalysed by hydroxymethylpyrimidine/phosphomethylpyrimidine kinase: vfu_A01491, vfu_B00544.
5-(2-Hydroxyethyl)-4-methylthiazole => 4-Methyl-5-(2-phosphooxyethyl)thiazole. ATP + 5-(2-Hydroxyethyl)-4-methylthiazole <=> ADP + 4-Methyl-5-(2-phosphooxyethyl)thiazole (R04448, EC 2.7.1.50). Catalysed by hydroxyethylthiazole kinase: vfu_A01490, vfu_B00549.
Enzyme N6-(dihydrolipoyl)lysine <=> Enzyme N6-(lipoyl)lysine. Enzyme N6-(dihydrolipoyl)lysine + NAD+ <=> Enzyme N6-(lipoyl)lysine + NADH + H+ (R07618, EC 1.8.1.4). Catalysed by dihydrolipoyl dehydrogenase: vfu_A00882, vfu_B00911.
L-Methionine => S-Adenosyl-L-methionine. Orthophosphate + Diphosphate + S-Adenosyl-L-methionine <=> ATP + L-Methionine + H2O (R00177, EC 2.5.1.6). Catalysed by S-adenosylmethionine synthetase: vfu_A03041.
Nicotinamide => Nicotinate. Nicotinamide + H2O <=> Nicotinate + Ammonia (R01268, EC 3.5.1.19). Catalysed by nicotinamidase/pyrazinamidase: vfu_B00337.
Nicotinate => Nicotinate D-ribonucleotide. Nicotinate D-ribonucleotide + Diphosphate + ADP + Orthophosphate <=> Nicotinate + 5-Phospho-alpha-D-ribose 1-diphosphate + ATP + H2O + H+ (R01724, EC 6.3.4.21). Catalysed by nicotinate phosphoribosyltransferase: vfu_B01128.
Cob(I)alamin => Cobamide coenzyme. ATP + Cob(I)alamin <=> Triphosphate + Cobamide coenzyme (R01492, EC 2.5.1.17). Catalysed by cob(I)alamin adenosyltransferase: vfu_A02563.
3-(4-Hydroxyphenyl)pyruvate => Homogentisate. 3-(4-Hydroxyphenyl)pyruvate + Oxygen <=> Homogentisate + CO2 (R02521, EC 1.13.11.27). Catalysed by 4-hydroxyphenylpyruvate dioxygenase: vfu_A01827.
L-Cysteine => [Enzyme]-S-sulfanylcysteine. [Enzyme]-cysteine + L-Cysteine <=> [Enzyme]-S-sulfanylcysteine + L-Alanine (R07460, EC 2.8.1.7). Catalysed by cysteine desulfurase: vfu_A02787.
Octanoic acid => [Lipoyl-carrier protein E2]-N6-octanoyl-L-lysine. ATP + Octanoic acid + Lipoyl-carrier protein E2 <=> [Lipoyl-carrier protein E2]-N6-octanoyl-L-lysine + AMP + Diphosphate (R12429, EC 6.3.1.20). Catalysed by lipoate---protein ligase: vfu_B00897.
7,8-Dihydrobiopterin => Tetrahydrobiopterin. Tetrahydrobiopterin + NADP+ <=> 7,8-Dihydrobiopterin + NADPH + H+ (R11765, EC 1.5.1.3). Catalysed by dihydrofolate reductase: vfu_A03075.
THF-polyglutamate <=> THF-polyglutamate. ATP + THF-polyglutamate(n) + L-Glutamate <=> ADP + Orthophosphate + THF-polyglutamate(n+1) (R04241, EC 6.3.2.17). Catalysed by dihydrofolate synthase / folylpolyglutamate synthase: vfu_A02600.

[Other genes on the map]
vfu_A00951: sterol binding protein [K24843]

[Modules complete in this genome]
Riboflavin biosynthesis, plants and bacteria, GTP => riboflavin/FMN/FAD (M00125)
Thiamine biosynthesis, prokaryotes, AIR (+ DXP/tyrosine) => TMP/TPP (M00127)
Adenine ribonucleotide biosynthesis, IMP => ADP,ATP (M00049)
De novo pyrimidine biosynthesis, glutamine (+ PRPP) => UMP (M00051)
Pyrimidine ribonucleotide biosynthesis, UMP => UDP/UTP,CDP/CTP (M00052)
C1-unit interconversion, prokaryotes (M00140)
NAD biosynthesis, aspartate => quinolinate => NAD (M00115)
Menaquinone biosynthesis, chorismate (+ polyprenyl-PP) => menaquinol (M00116)
Ubiquinone biosynthesis, prokaryotes, chorismate (+ polyprenyl-PP) => ubiquinol (M00117)
Glutathione biosynthesis, glutamate => glutathione (M00118)
Coenzyme A biosynthesis, pantothenate => CoA (M00120)
Heme biosynthesis, plants and bacteria, glutamate => heme (M00121)
Cobalamin biosynthesis, cobyrinate a,c-diamide => cobalamin (M00122)
Biotin biosynthesis, pimeloyl-ACP/CoA => biotin (M00123)
Pyridoxal phosphate biosynthesis, erythrose-4P => pyridoxal-P (M00124)
Lipoic acid biosynthesis, plants and bacteria, octanoyl-ACP => dihydrolipoyl-E2/H (M00881)
Molybdenum cofactor biosynthesis, GTP => molybdenum cofactor (M00880)
Ubiquinone biosynthesis, O2-independent, prokaryotes, chorismate (+ polyprenyl-PP) => ubiquinol (M00989)
